One subsystem of Alistipes onderdonkii DSM 19147 (Venkateshwaran-32/microbiome_butyrate_production_research-), a genome-scale metabolic model of Alistipes onderdonkii WAL 8169 = DSM 19147: 14 reactions and 12 genes.

1. 3,4-Dihydroxy-2-butanone-4-phosphate synthase, EC 4.1.99.12
   D-ribulose 5-phosphate(2-) -> 3,4-dihydroxy-2-butanone 4-phosphate + Formate + H+  (cytoplasm)
   Genes: 1120974.3.peg.1781

2. riboflavin synthase, EC 2.5.1.9
   4-(1-D-Ribitylamino)-5-aminouracil + 3,4-dihydroxy-2-butanone 4-phosphate -> 6,7-Dimethyl-8-(1-D-ribityl)lumazine + 2 H2O + phosphate  (cytoplasm)
   Genes: 1120974.3.peg.1549

3. riboflavin synthase, EC 2.5.1.9
   2 6,7-Dimethyl-8-(1-D-ribityl)lumazine -> 4-(1-D-Ribitylamino)-5-aminouracil + Riboflavin  (cytoplasm)
   Genes: 1120974.3.peg.2618

4. flavin reductase (NAD), EC 1.5.1.36, 1.5.1.41
   H+ + NADH + Riboflavin -> NAD+ + Reduced riboflavin  (cytoplasm)
   Genes: g.29550.CDS.2856

5. Riboflavin Kinase, EC 2.7.1.26
   ATP + Riboflavin -> ADP + FMN + H+  (cytoplasm)
   Genes: 1120974.3.peg.1929

6. FMN Adenylyltransferase, EC 2.7.7.2
   ATP + FMN + H+ -> FAD + Diphosphate  (cytoplasm)
   Genes: 1120974.3.peg.1929

7. Ferroxidase, EC 1.16.3.1
   4 Fe2+ + 4 H+ + O2 -> 4 Fe3+ + 2 H2O  (cytoplasm)
   Genes: g.29550.CDS.1697

8. GTP cyclohydrolase II, EC 3.5.4.25
   GTP + 3 H2O -> 2,5-Diamino-6-hydroxy-4-(5-phosphoribosylamino)-pyrimidine + Formate + 2 H+ + Diphosphate  (cytoplasm)
   Genes: g.29550.CDS.1228

9. diaminohydroxyphosphoribosylaminopyrimidine deaminase, EC 3.5.4.26
   2,5-Diamino-6-hydroxy-4-(5-phosphoribosylamino)-pyrimidine + H2O + H+ -> 5-Amino-6-(5-phosphoribosylamino)uracil + Ammonium  (cytoplasm)
   Genes: g.29550.CDS.1943

10. 5-amino-6-(5-phosphoribosylamino)uracil reductase, EC 1.1.1.193
   5-Amino-6-(5-phosphoribosylamino)uracil + H+ + NADPH -> 5-Amino-6-(5-phosphoribitylamino)uracil + NADP+  (cytoplasm)

11. GTP cyclohydrolase II (25drapp), EC 3.5.4.25
   GTP + 3 H2O -> 2,5-Diamino-6-(ribosylamino)-4-(3H)-pyrimidinone 5-phosphate + Formate + 2 H+ + Diphosphate  (cytoplasm)
   Genes: 1120974.3.peg.1781

12. diaminohydroxyphosphoribosylaminopryrimidine deaminase (25drapp), EC 3.5.4.26
   2,5-Diamino-6-(ribosylamino)-4-(3H)-pyrimidinone 5-phosphate + H2O + H+ -> 5-Amino-6-(5-phosphoribosylamino)uracil + Ammonium  (cytoplasm)
   Genes: 1120974.3.peg.1905

13. GTP diphosphokinase, EC 2.7.6.5
   ATP + GTP -> AMP + Guanosine 3-diphosphate 5-triphosphate + H+  (cytoplasm)
   Genes: g.29550.CDS.1024 or g.29550.CDS.155

14. 5-Nucleotidase (dTMP), EC 3.1.3.35, 3.1.3.5, 3.1.3.89
   H2O + NMN -> phosphate + N-Ribosylnicotinamide  (cytoplasm)
   Genes: g.29550.CDS.1307

Subsystem: Vitamin B2 metabolism